Pathway: Carbapenem biosynthesis - Candidatus Filomicrobium marinum W
KEGG pathway fil00332
Organism: Candidatus Filomicrobium marinum W (Prokaryotes > Bacteria > Alphaproteobacteria > Filomicrobium)
The steps and any description are KEGG's general ones. This genome's genes are matched to them by orthology.
Class: Metabolism > Biosynthesis of other secondary metabolites

## Reactions
L-Glutamate => L-Glutamyl 5-phosphate. ATP + L-Glutamate <=> ADP + L-Glutamyl 5-phosphate (R00239, EC 2.7.2.11). Catalysed by glutamate 5-kinase: proB (BN1229_v1_1383).
L-Glutamyl 5-phosphate => L-Glutamate 5-semialdehyde. L-Glutamate 5-semialdehyde + Orthophosphate + NADP+ <=> L-Glutamyl 5-phosphate + NADPH + H+ (R03313, EC 1.2.1.41). Catalysed by glutamate-5-semialdehyde dehydrogenase: proA (BN1229_v1_1382).
